filtered-Reactions.tbl (DriesClose/Validation-PaRMMoSaHN): L-tyrosine degradation I
Organism: an organism or community that the file does not name
3 reactions and 4 genes.

reaction | equation | compartment | EC | gene rule | PMID
L-Tryptophan:2-oxoglutarate aminotransferase | 2-Oxoglutarate + L-Tryptophan <=> L-Glutamate + Indolepyruvate | cytosol | 2.6.1.1, 2.6.1.57, 2.6.1.27 | HFBJIN_09260 or HFBJIN_21080 or HFBJIN_22180 | -
5-Hydroxy-L-tryptophan:2-oxoglutarate aminotransferase | 2-Oxoglutarate + 5-Hydroxy-L-tryptophan <=> L-Glutamate + 5-Hydroxyindolepyruvate | cytosol | 2.6.1.1, 2.6.1.57, 2.6.1.27 | HFBJIN_09260 or HFBJIN_21080 or HFBJIN_22180 | -
4-fumarylacetoacetate fumarylhydrolase | H2O + Fumarylacetoacetate => H+ + Fumarate + Acetoacetate | cytosol | 3.7.1.2 | HFBJIN_25360 | -

Genes: HFBJIN_09260, HFBJIN_21080, HFBJIN_22180, HFBJIN_25360